One subsystem of SRR9219813.asm1 (Gibbons-Lab/2021_microbiome_course_data), a genome-scale metabolic model of an organism or community that the file does not name: 3 reactions and 2 genes.
The model file names no subsystems; reactions are grouped by the subsystem or pathway that their identifiers have in BiGG, VMH, KEGG or MetaCyc, so a group may be only a fragment of its pathway.

1. Dihydropyrimidinase (5,6-dihydrouracil), EC 3.5.2.2
   5,6-dihydrouracil + H2O => N-Carbamoyl-beta-alanine + H+  (cytosol)
   Genes: k141_51_86
   Rhea 16121, 16122; KEGG R02269; MetaNetX MNXR97432

2. B-ureidopropionase, EC 3.5.1.6
   N-Carbamoyl-beta-alanine + H2O + 2 H+ => Beta-Alanine + CO2 + Ammonium  (cytosol)
   Rhea 11184, 11185; KEGG R00905; MetaNetX MNXR96347

3. Dihydrouracil dehydrogenase (NADP), EC 1.3.1.2
   5,6-dihydrouracil + NADP+ <=> H+ + NADPH + Uracil  (cytosol)
   Genes: k141_51_90
   Rhea 18093, 18094; KEGG R00978; MetaNetX MNXR97814

Subsystem: Pyrimidine catabolism